One subsystem of BiGGr 562_11345, a genome-scale metabolic model of Escherichia coli (genome 562.11345): 3 reactions and 2 genes.
The model file names no subsystems; reactions are grouped by the subsystem or pathway that their identifiers have in BiGG, VMH, KEGG or MetaCyc, so a group may be only a fragment of its pathway.

reaction | equation | compartment | EC | gene rule | PMID
guanylate cyclase | GTP(4-) → 3',5'-cyclic GMP(1-) + diphosphate(3-) | cytosol | 4.6.1.1, 4.6.1.2 | - | -
guanosine-5'-triphosphate,3'-diphosphate diphosphatase | guanosine 3'-diphosphate 5'-triphosphate(7-) + H2O → hydron + phosphate + guanosine 3',5'-bis(diphosphate)(6-) | cytosol | 3.6.1.11, 3.6.1.40 | ECHADIGB_00948 | -
guanine deaminase | guanine + H2O + hydron → ammonium + 7H-xanthine | cytosol | 3.5.4.3 | ECHADIGB_01917 | -

Subsystem: Purine metabolism